D-Glutamine and D-glutamate metabolism in Blastochloris viridis
Subsystem of KBase model GCF_001402875.1, a genome-scale metabolic model of Blastochloris viridis. It holds 3 reactions and 3 genes.
The model file names no subsystems; reactions are grouped by the subsystem or pathway that their identifiers have in BiGG, VMH, KEGG or MetaCyc, so a group may be only a fragment of its pathway.

1. UDP-N-acetylmuramate:L-alanine ligase (ADP-forming) (rxn02286_c0), EC 6.3.2.8
   ATP + L-Alanine + UDP-MurNAc -> ADP + Phosphate + H+ + UDP-N-acetylmuramoyl-L-alanine  (cytosol)
   Genes: BVIR_RS01985

2. UDP-N-acetylmuramoyl-L-alanine:D-glutamate ligase(ADP-forming) (rxn02008_c0), EC 6.3.2.9
   ATP + D-Glutamate + UDP-N-acetylmuramoyl-L-alanine -> ADP + Phosphate + H+ + UDP-N-acetylmuramoyl-L-alanyl-D-glutamate  (cytosol)
   Genes: BVIR_RS01970

3. glutamate racemase (rxn00193_c0), EC 5.1.1.3
   L-Glutamate <-> D-Glutamate  (cytosol)
   Genes: BVIR_RS04985

Genes: BVIR_RS01985, BVIR_RS01970, BVIR_RS04985